One subsystem of Enterobacter-Hormaechei (paromita98/RECONSTRUCTION-OF-GENOME-SCALE-METABOLIC-MODEL), a genome-scale metabolic model of Enterobacter hormaechei: 21 reactions and 14 genes.

reaction | equation | compartment | EC | gene rule | PMID
GTP 7,8-8,9-dihydrolase | H2O + GTP → 2 H+ + Formate + 7,8-Dihydroneopterin 3'-triphosphate | cytosol | 3.5.4.16 | NZ_CP035385_1_3186135_3185470 | -
formamidopyrimidine nucleoside triphosphate amidohydrolase | H2O + Formamidopyrimidine nucleoside triphosphate ⇌ H+ + Formate + 2,5-Diaminopyrimidine nucleoside triphosphate | cytosol | 3.5.4.16 | NZ_CP035385_1_3186135_3185470 | -
2,5-Diaminopyrimidine nucleoside triphosphate mutase | 2,5-Diaminopyrimidine nucleoside triphosphate ⇌ 2,5-Diamino-6-(5'-triphosphoryl-3',4'-trihydroxy-2'-oxopentyl)- amino-4-oxopyrimidine | cytosol | 3.5.4.16 | NZ_CP035385_1_3186135_3185470 | -
2-Amino-4-hydroxy-6-(erythro-1,2,3-trihydroxypropyl) dihydropteridine triphosphate hydrolase | 2,5-Diamino-6-(5'-triphosphoryl-3',4'-trihydroxy-2'-oxopentyl)- amino-4-oxopyrimidine → H2O + 7,8-Dihydroneopterin 3'-triphosphate | cytosol | 3.5.4.16 | NZ_CP035385_1_3186135_3185470 | -
2-Amino-4-hydroxy-6-(erythro-1,2,3-trihydroxypropyl) dihydropteridine triphosphate phosphohydrolase (alkaline optimum) | 3 H2O + 7,8-Dihydroneopterin 3'-triphosphate → 3 Phosphate + 2 H+ + Dihydroneopterin | cytosol | 3.1.3.2, 3.1.3.1 | NZ_CP035385_1_1630625_1631854 or NZ_CP035385_1_1901145_1899475 or NZ_CP035385_1_328293_329003 or NZ_CP035385_1_3691424_3690705 | -
2-amino-4-hydroxy-6-(D-erythro-1,2,3-trihydroxypropyl)-7,8-dihydropteridine glycolaldehyde-lyase | Dihydroneopterin → Glycolaldehyde + 6-hydroxymethyl dihydropterin | cytosol | 4.1.2.25 | - | -
2-amino-4-hydroxy-6-hydroxymethyl-7,8-dihydropteridine:4-aminobenzoate 2-amino-4-hydroxydihydropteridine-6-methenyltransferase | ABEE + 6-hydroxymethyl dihydropterin → H2O + Dihydropteroate | cytosol | 2.5.1.15 | NZ_CP035387_1_34025_34861 | -
7,8-dihydropteroate:L-glutamate ligase (ADP-forming) | ATP + L-Glutamate + Dihydropteroate → Phosphate + H+ + ADP + Dihydrofolate | cytosol | 6.3.2.12 | NZ_CP035385_1_3319647_3318415 | -
5,6,7,8-Tetrahydrofolate:NAD+ oxidoreductase | NAD + Tetrahydrofolate ⇌ H+ + NADH + Dihydrofolate | cytosol | 1.5.1.3, 1.5.1.4 | NZ_CP035385_1_1120066_1118696 or NZ_CP035385_1_1288681_1290621 or NZ_CP035385_1_1718915_1720207 or NZ_CP035385_1_2054671_2053256 or NZ_CP035385_1_3471385_3472797 or NZ_CP035385_1_3713261_3711744 or NZ_CP035385_1_4196399_4197763 | -
5,6,7,8-Tetrahydrofolate:NADP+ oxidoreductase | NADP + Tetrahydrofolate ⇌ H+ + NADPH + Dihydrofolate | cytosol | 1.5.1.3, 1.5.1.4 | NZ_CP035385_1_1120066_1118696 or NZ_CP035385_1_1288681_1290621 or NZ_CP035385_1_1718915_1720207 or NZ_CP035385_1_2054671_2053256 or NZ_CP035385_1_3471385_3472797 or NZ_CP035385_1_3713261_3711744 or NZ_CP035385_1_4196399_4197763 | -
Dihydrofolate:NAD+ oxidoreductase | NAD + Dihydrofolate ⇌ H+ + NADH + Folate | cytosol | 1.5.1.3, 1.5.1.4 | NZ_CP035385_1_1120066_1118696 or NZ_CP035385_1_1288681_1290621 or NZ_CP035385_1_1718915_1720207 or NZ_CP035385_1_2054671_2053256 or NZ_CP035385_1_3471385_3472797 or NZ_CP035385_1_3713261_3711744 or NZ_CP035385_1_4196399_4197763 | -
Dihydrofolate:NADP+ oxidoreductase | H+ + NADPH + Folate → NADP + Dihydrofolate | cytosol | 1.5.1.3, 1.5.1.4 | NZ_CP035385_1_1120066_1118696 or NZ_CP035385_1_1288681_1290621 or NZ_CP035385_1_1718915_1720207 or NZ_CP035385_1_2054671_2053256 or NZ_CP035385_1_3471385_3472797 or NZ_CP035385_1_3713261_3711744 or NZ_CP035385_1_4196399_4197763 | -
5,6,7,8-tetrahydrofolate:NADP+ oxidoreductase | 2 H+ + 2 NADPH + Folate → 2 NADP + Tetrahydrofolate | cytosol | 1.5.1.3, 1.5.1.4 | NZ_CP035385_1_1120066_1118696 or NZ_CP035385_1_1288681_1290621 or NZ_CP035385_1_1718915_1720207 or NZ_CP035385_1_2054671_2053256 or NZ_CP035385_1_3471385_3472797 or NZ_CP035385_1_3713261_3711744 or NZ_CP035385_1_4196399_4197763 | -
5,6,7,8-Tetrahydrofolate:NAD+ oxidoreductase | 2 H+ + 2 NADH + Folate → 2 NAD + Tetrahydrofolate | cytosol | 1.5.1.3, 1.5.1.4 | NZ_CP035385_1_1120066_1118696 or NZ_CP035385_1_1288681_1290621 or NZ_CP035385_1_1718915_1720207 or NZ_CP035385_1_2054671_2053256 or NZ_CP035385_1_3471385_3472797 or NZ_CP035385_1_3713261_3711744 or NZ_CP035385_1_4196399_4197763 | -
GTP 8,9-hydrolase | H2O + GTP → H+ + Formamidopyrimidine nucleoside triphosphate | cytosol | 3.5.4.16 | NZ_CP035385_1_3186135_3185470 | -
Glycerone phosphate phosphohydrolase (alkaline optimum) | H2O + Glycerone-phosphate → Phosphate + Glycerone | cytosol | 3.1.3.2 | NZ_CP035385_1_1630625_1631854 or NZ_CP035385_1_1901145_1899475 or NZ_CP035385_1_328293_329003 or NZ_CP035385_1_3691424_3690705 | -
10-Formyltetrahydrofolate:L-glutamate ligase (ADP-forming) | ATP + L-Glutamate + 10-Formyltetrahydrofolate → Phosphate + H+ + ADP + 10-Formyl-THF-L-glutamate | cytosol | 6.3.2.12 | NZ_CP035385_1_3319647_3318415 | -
thiamin monophosphate phosphohydrolase | H2O + Thiamine phosphate → Phosphate + Thiamin | cytosol | 3.1.3.2 | NZ_CP035385_1_1630625_1631854 or NZ_CP035385_1_1901145_1899475 or NZ_CP035385_1_328293_329003 or NZ_CP035385_1_3691424_3690705 | -
4-Nitrophenyl phosphate phosphohydrolase | H2O + 4-Nitrophenyl phosphate → Phosphate + PNP | cytosol | 3.1.3.2 | NZ_CP035385_1_1630625_1631854 or NZ_CP035385_1_1901145_1899475 or NZ_CP035385_1_328293_329003 or NZ_CP035385_1_3691424_3690705 | -
2-amino-4-hydroxy-6-hydroxymethyl-7,8-dihydropteridine-diphosphate:4-aminobenzoate 2-amino-4-hydroxydihydropteridine-6-methenyltransferase | ABEE + 2-Amino-4-hydroxy-6-hydroxymethyl-7-8-dihydropteridinediphosphate → PPi + H+ + Dihydropteroate | cytosol | 2.5.1.15 | NZ_CP035387_1_34025_34861 | -
alkaline phosphatase | H2O + ethylphosphate → Phosphate + Ethanol | cytosol | 3.1.3.2, 3.1.3.1 | NZ_CP035385_1_1630625_1631854 or NZ_CP035385_1_1901145_1899475 or NZ_CP035385_1_328293_329003 or NZ_CP035385_1_3691424_3690705 | -

Genes: NZ_CP035385_1_3186135_3185470, NZ_CP035385_1_1120066_1118696, NZ_CP035385_1_1288681_1290621, NZ_CP035385_1_1718915_1720207, NZ_CP035385_1_2054671_2053256, NZ_CP035385_1_3471385_3472797, NZ_CP035385_1_3713261_3711744, NZ_CP035385_1_4196399_4197763, NZ_CP035385_1_1630625_1631854, NZ_CP035385_1_1901145_1899475, NZ_CP035385_1_328293_329003, NZ_CP035385_1_3691424_3690705, NZ_CP035385_1_3319647_3318415, NZ_CP035387_1_34025_34861

Subsystem: FOLATE-SYN-GS1